Phenylalanine metabolism in Lachnoclostridium nov ERR2221158
Subsystem of AGORA2 Lachnoclostridium nov ERR2221158, a genome-scale metabolic model of Lachnoclostridium nov ERR2221158, version 2.01. It holds 10 reactions and 13 genes.
Reactions are grouped by the subsystem they have in other AGORA2 strains.

1. 3-deoxy-D-arabino-heptulosonate 7-phosphate synthetase (DDPA), EC 4.1.2.15
   D-Erythrose 4-phosphate + Water + Phosphoenolpyruvate -> 2-Dehydro-3-deoxy-D-arabino-heptonate 7-phosphate + hydrogenphosphate  (cytoplasm)
   Genes: ERR2221158.contigs.RAST.CDS.3754 and ERR2221158.contigs.RAST.CDS.5145 and unknown gene

2. 3-dehydroquinate synthase (DHQS), EC 4.2.3.4
   2-Dehydro-3-deoxy-D-arabino-heptonate 7-phosphate -> 3-Dehydroquinate + hydrogenphosphate  (cytoplasm)
   Genes: ERR2221158.contigs.RAST.CDS.5144

3. 3-dehydroquinate dehydratase, irreversible (DHQTi), EC 4.2.1.10
   3-Dehydroquinate -> 3-Dehydroshikimate + Water  (cytoplasm)
   Genes: ERR2221158.contigs.RAST.CDS.310

4. shikimate dehydrogenase (SHK3Dr), EC 1.1.1.25
   3-Dehydroshikimate + proton + Nicotinamide adenine dinucleotide phosphate - reduced <-> Nicotinamide adenine dinucleotide phosphate + Shikimate  (cytoplasm)
   Genes: ERR2221158.contigs.RAST.CDS.2589 or ERR2221158.contigs.RAST.CDS.5143

5. shikimate kinase (SHKK), EC 2.7.1.71
   ATP + Shikimate -> ADP + proton + Shikimate 5-phosphate  (cytoplasm)
   Genes: ERR2221158.contigs.RAST.CDS.5062 or ERR2221158.contigs.RAST.CDS.4592

6. 3-phosphoshikimate 1-carboxyvinyltransferase (PSCVT), EC 2.5.1.19
   Phosphoenolpyruvate + Shikimate 5-phosphate <-> 5-O-(1-Carboxyvinyl)-3-phosphoshikimate + hydrogenphosphate  (cytoplasm)
   Genes: ERR2221158.contigs.RAST.CDS.1017

7. chorismate synthase (CHORS), EC 4.2.3.5
   5-O-(1-Carboxyvinyl)-3-phosphoshikimate -> chorismate + hydrogenphosphate  (cytoplasm)
   Genes: ERR2221158.contigs.RAST.CDS.3098

8. L-arogenate:2-oxoglutarate aminotransferase (LARGNAT), EC 2.6.1.57
   L-Arogenate + Oxaloacetate <-> L-aspartate + Prephenate  (cytoplasm)
   Genes: ERR2221158.contigs.RAST.CDS.783

9. prephenate dehydratase (PPNDH), EC 4.2.1.51
   proton + Prephenate -> Carbon dioxide + Water + keto-phenylpyruvate  (cytoplasm)
   Genes: ERR2221158.contigs.RAST.CDS.3763

10. Phenylalanine Transaminase (PHETA1), EC 2.6.1.1, 2.6.1.42, 2.6.1.5, 2.6.1.57, 2.6.1.58, 2.6.1.9
   2-Oxoglutarate + L-phenylalanine <-> L-glutamate + keto-phenylpyruvate  (cytoplasm)
   Genes: ERR2221158.contigs.RAST.CDS.783 or (ERR2221158.contigs.RAST.CDS.784 and unknown gene)